Pathway: Arginine and proline metabolism - Cereibacter sphaeroides ATCC 17025
KEGG pathway rsq00330
Organism: Cereibacter sphaeroides ATCC 17025 (Prokaryotes > Bacteria > Alphaproteobacteria > Cereibacter)
The steps and any description are KEGG's general ones. This genome's genes are matched to them by orthology.
Class: Metabolism > Amino acid metabolism

## Proline biosynthesis, glutamate => proline (module M00015, complete in this genome)
(1) L-Glutamate => L-Glutamyl 5-phosphate. ATP + L-Glutamate <=> ADP + L-Glutamyl 5-phosphate (R00239, EC 2.7.2.11). Catalysed by glutamate 5-kinase: Rsph17025_3803.
(2) L-Glutamyl 5-phosphate => L-Glutamate 5-semialdehyde. L-Glutamate 5-semialdehyde + Orthophosphate + NADP+ <=> L-Glutamyl 5-phosphate + NADPH + H+ (R03313, EC 1.2.1.41). Catalysed by glutamate-5-semialdehyde dehydrogenase: Rsph17025_3804.
(3) L-Glutamate 5-semialdehyde <=> (S)-1-Pyrroline-5-carboxylate. L-Glutamate 5-semialdehyde <=> (S)-1-Pyrroline-5-carboxylate + H2O (R03314). Non-enzymatic.
(4) (S)-1-Pyrroline-5-carboxylate <=> L-Proline. L-Proline + NADP+ <=> (S)-1-Pyrroline-5-carboxylate + NADPH + H+ (R01251, EC 1.5.1.2). Catalysed by pyrroline-5-carboxylate reductase: Rsph17025_1323.

## Polyamine biosynthesis, arginine => ornithine => putrescine (module M00134, complete in this genome)
(1) L-Arginine => L-Ornithine. L-Arginine + H2O <=> L-Ornithine + Urea (R00551, EC 3.5.3.1). Catalysed by arginase: Rsph17025_1168.
(2) L-Ornithine => Putrescine. L-Ornithine <=> Putrescine + CO2 (R00670, EC 4.1.1.17). Catalysed by ornithine decarboxylase: Rsph17025_3089.

## Proline degradation, proline => glutamate (module M00970, complete in this genome)
(1) L-Proline => (S)-1-Pyrroline-5-carboxylate. L-Proline + Quinone <=> (S)-1-Pyrroline-5-carboxylate + Hydroquinone (R01253, EC 1.5.5.2). Catalysed by RHH-type transcriptional regulator, proline utilization regulon repressor / proline dehydrogenase / delta 1-pyrroline-5-carboxylate dehydrogenase: Rsph17025_2326.
(2) (S)-1-Pyrroline-5-carboxylate <=> L-Glutamate 5-semialdehyde. L-Glutamate 5-semialdehyde <=> (S)-1-Pyrroline-5-carboxylate + H2O (R03314). Non-enzymatic.
(3) L-Glutamate 5-semialdehyde => L-Glutamate. L-Glutamate 5-semialdehyde + NADP+ + H2O <=> L-Glutamate + NADPH + H+ (R13148, EC 1.2.1.88). Catalysed by RHH-type transcriptional regulator, proline utilization regulon repressor / proline dehydrogenase / delta 1-pyrroline-5-carboxylate dehydrogenase: Rsph17025_2326.

## Further reactions
  Agmatine => Putrescine. Agmatine + H2O <=> Putrescine + Urea (R01157, EC 3.5.3.11). Catalysed by agmatinase: Rsph17025_1111.
  N4-Acetylaminobutanal => 4-Acetamidobutanoate. N4-Acetylaminobutanal + NAD+ + H2O <=> 4-Acetamidobutanoate + NADH + H+ (R05050, EC 1.2.1.3). Catalysed by aldehyde dehydrogenase (NAD+): Rsph17025_3348, Rsph17025_2910.
  gamma-L-Glutamylputrescine => gamma-Glutamyl-gamma-aminobutyraldehyde. gamma-L-Glutamylputrescine + H2O + Oxygen <=> gamma-Glutamyl-gamma-aminobutyraldehyde + Ammonia + Hydrogen peroxide (R07415, EC 1.4.3.-). Catalysed by gamma-glutamylputrescine oxidase: Rsph17025_0863.
  (S)-1-Pyrroline-5-carboxylate <=> L-Proline. L-Proline + NAD+ <=> (S)-1-Pyrroline-5-carboxylate + NADH + H+ (R01248, EC 1.5.1.2). Catalysed by pyrroline-5-carboxylate reductase: Rsph17025_1323.
  4-Guanidinobutanamide => 4-Guanidinobutanoate. 4-Guanidinobutanamide + H2O <=> 4-Guanidinobutanoate + Ammonia (R03180, EC 3.5.1.4). Catalysed by amidase: Rsph17025_2842.
  4-Guanidinobutanal => 4-Guanidinobutanoate. 4-Guanidinobutanal + NAD+ + H2O <=> 4-Guanidinobutanoate + NADH + H+ (R03177, EC 1.2.1.54). Catalysed by 4-guanidinobutyraldehyde dehydrogenase / NAD-dependent aldehyde dehydrogenase: Rsph17025_2836.
  4-Aminobutyraldehyde => 4-Aminobutanoate. 4-Aminobutyraldehyde + NADP+ + H2O <=> 4-Aminobutanoate + NADPH + H+ (R01986, EC 1.2.1.3). Catalysed by aldehyde dehydrogenase (NAD+): Rsph17025_3348, Rsph17025_2910.
  4-Aminobutyraldehyde => 4-Aminobutanoate. 4-Aminobutyraldehyde + NAD+ + H2O <=> 4-Aminobutanoate + NADH + H+ (R02549, EC 1.2.1.3, 1.2.1.-). Catalysed by aldehyde dehydrogenase (NAD+): Rsph17025_3348, Rsph17025_2910; 4-guanidinobutyraldehyde dehydrogenase / NAD-dependent aldehyde dehydrogenase: Rsph17025_2836.
  Carboxyspermidine => Spermidine. Carboxyspermidine <=> Spermidine + CO2 (R09081, EC 4.1.1.96). Catalysed by carboxynorspermidine decarboxylase: Rsph17025_2883.
  Creatine => Urea + Sarcosine. Creatine + H2O <=> Sarcosine + Urea (R01566, EC 3.5.3.3). Catalysed by creatinase: Rsph17025_2498.
  Creatinine => N-Methylhydantoin. Creatinine + H2O <=> N-Methylhydantoin + Ammonia (R02922, EC 3.5.4.21). Catalysed by cytosine/creatinine deaminase: Rsph17025_0955.
  L-Glutamate 5-semialdehyde => L-Glutamate. L-Glutamate 5-semialdehyde + NAD+ + H2O <=> L-Glutamate + NADH + H+ (R00245, EC 1.2.1.88). Catalysed by RHH-type transcriptional regulator, proline utilization regulon repressor / proline dehydrogenase / delta 1-pyrroline-5-carboxylate dehydrogenase: Rsph17025_2326.
  (S)-1-Pyrroline-5-carboxylate => L-Glutamate. (S)-1-Pyrroline-5-carboxylate + NAD+ + 2 H2O <=> L-Glutamate + NADH + H+ (R00707, EC 1.2.1.88). Catalysed by RHH-type transcriptional regulator, proline utilization regulon repressor / proline dehydrogenase / delta 1-pyrroline-5-carboxylate dehydrogenase: Rsph17025_2326.
  L-1-Pyrroline-3-hydroxy-5-carboxylate => Hydroxyproline. Hydroxyproline + NAD+ <=> L-1-Pyrroline-3-hydroxy-5-carboxylate + NADH + H+ (R03291, EC 1.5.1.2). Catalysed by pyrroline-5-carboxylate reductase: Rsph17025_1323.
  L-1-Pyrroline-3-hydroxy-5-carboxylate => Hydroxyproline. Hydroxyproline + NADP+ <=> L-1-Pyrroline-3-hydroxy-5-carboxylate + NADPH + H+ (R03293, EC 1.5.1.2). Catalysed by pyrroline-5-carboxylate reductase: Rsph17025_1323.
  L-4-Hydroxyglutamate semialdehyde => L-erythro-4-Hydroxyglutamate. L-erythro-4-Hydroxyglutamate + NADH + H+ <=> L-4-Hydroxyglutamate semialdehyde + NAD+ + H2O (R05051, EC 1.2.1.88). Catalysed by RHH-type transcriptional regulator, proline utilization regulon repressor / proline dehydrogenase / delta 1-pyrroline-5-carboxylate dehydrogenase: Rsph17025_2326.
  L-erythro-4-Hydroxyglutamate => (4R)-4-Hydroxy-2-oxoglutarate. L-erythro-4-Hydroxyglutamate + 2-Oxoglutarate <=> (4R)-4-Hydroxy-2-oxoglutarate + L-Glutamate (R05052, EC 2.6.1.1). Catalysed by aspartate aminotransferase: Rsph17025_0412, Rsph17025_2058; aspartate aminotransferase: Rsph17025_0121.
  L-erythro-4-Hydroxyglutamate => (4R)-4-Hydroxy-2-oxoglutarate. D-Aspartate + (4R)-4-Hydroxy-2-oxoglutarate <=> Oxaloacetate + L-erythro-4-Hydroxyglutamate (R05053, EC 2.6.1.21). Catalysed by D-alanine transaminase: Rsph17025_2484.
  L-1-Pyrroline-3-hydroxy-5-carboxylate => L-erythro-4-Hydroxyglutamate. L-1-Pyrroline-3-hydroxy-5-carboxylate + NAD+ + 2 H2O <=> L-erythro-4-Hydroxyglutamate + NADH + H+ (R04444, EC 1.2.1.88). Catalysed by RHH-type transcriptional regulator, proline utilization regulon repressor / proline dehydrogenase / delta 1-pyrroline-5-carboxylate dehydrogenase: Rsph17025_2326.
  L-1-Pyrroline-3-hydroxy-5-carboxylate => L-erythro-4-Hydroxyglutamate. L-1-Pyrroline-3-hydroxy-5-carboxylate + NADP+ + 2 H2O <=> L-erythro-4-Hydroxyglutamate + NADPH + H+ (R04445, EC 1.2.1.88). Catalysed by RHH-type transcriptional regulator, proline utilization regulon repressor / proline dehydrogenase / delta 1-pyrroline-5-carboxylate dehydrogenase: Rsph17025_2326.
  Peptide => L-Proline. Peptide + H2O <=> L-Proline + Peptide (R00135, EC 3.4.11.5). Catalysed by proline iminopeptidase: Rsph17025_2767.
  Carboxynorspermidine => Norspermidine. Carboxynorspermidine <=> Norspermidine + CO2 (R09082, EC 4.1.1.96). Catalysed by carboxynorspermidine decarboxylase: Rsph17025_2883.

## Modules complete in this genome
  Polyamine biosynthesis, arginine => ornithine => putrescine (M00134)
  Proline biosynthesis, glutamate => proline (M00015)
  Proline degradation, proline => glutamate (M00970)
